Path2Models BMID000000140223: Steroid degradation
Organism: Haemophilus somnus (strain 129Pt)
6 reactions.
The model assigns no subsystems; reactions are grouped by the KEGG pathway of their KEGG reaction, so a group may be only a fragment of its pathway. Arrows are two-way because the pipeline did not curate directions.

reaction | equation | compartment | EC | gene rule | PMID
MNXR61251_i: 4,5:9,10-diseco-3-hydroxy-5,9,17-trioxoandrosta-1(10),2-diene-4-oate hydrolase ( (2Z,4Z)-2-hydroxyhexa-2,4-dienoate-forming) | H2O + 3-Hydroxy-5,9,17-trioxo-4,5:9,10-disecoandrosta-1(10),2-dien-4-oate <-> H(+) + 2-Hydroxy-cis-hex-2,4-dienoate + 9,17-dioxo-1,2,3,4,10,19-hexanorandrostan-5-oate | intracellular | 3.7.1.17 | - | -
MNXR56775_i: 3,4-Dihydroxy-9,10-secoandrosta-1,3,5(10)-triene-9,17-dione:oxygen 4,5-oxidoreductase (decyclizing) | H(+) + 3-Hydroxy-5,9,17-trioxo-4,5:9,10-disecoandrosta-1(10),2-dien-4-oate <-> 3,4-dihydroxy-9,10-secoandrosta-1,3,5(10)-triene-9,17-dione + dioxygen | intracellular | 1.13.11.25 | - | -
MNXR61233_i: 3-hydroxy-9,10-secoandrosta-1,3,5(10)-triene-9,17-dione,FMNH2:oxygen oxidoreductase | H(+) + H2O + 3,4-dihydroxy-9,10-secoandrosta-1,3,5(10)-triene-9,17-dione + flavin mononucleotide <-> FMNH2 + dioxygen + 3-hydroxy-9,10-secoandrosta-1,3,5(10)-triene-9,17-dione | intracellular | 1.14.14.12 | - | -
MNXR19078_i: R09885 | 3-hydroxy-9,10-secoandrosta-1,3,5(10)-triene-9,17-dione <-> 9alpha-hydroxyandrosta-1,4-diene-3,17-dione | intracellular | - | - | -
MNXR19062_i: androsta-1,4-diene-3,17-dione,NADH:oxygen oxidoreductase (9alpha-hydroxylating) | H2O + 9alpha-hydroxyandrosta-1,4-diene-3,17-dione + NAD(+) <-> H(+) + NADH(2-) + androsta-1,4-diene-3,17-dione + dioxygen | intracellular | 1.14.13.142 | - | -
MNXR58216_i: androstenedione:acceptor Delta1-oxidoreductase | androstenedione + an oxidized electron acceptor <-> AH2 + androsta-1,4-diene-3,17-dione | intracellular | 1.3.99.4 | - | -